One subsystem of Recon205_20150128 (opencobra/cobratoolbox), a genome-scale metabolic model of Homo sapiens: 77 reactions and 43 genes.

- (2R,3S,4R,5R)-5-(6-amino-9H-purin-9-yl)-4-hydroxy-2-({[(sulfonatooxy)phosphinato]oxy}methyl)oxolan-3-yl phosphate + 17beta-hydroxy-5alpha-androstan-3-one => H+ + adenosine 3',5'-bismonophosphate(4-) + 5alpha-Dihydrotestosterone sulfate in the cytosol. 5alpha-Dihydrotestosterone sulfotransferase (EC 2.8.2.2), encoded by (SULT2A1) or (SULT1A3). PMID 1588921, 16399349.
- H+ + NADPH + cortisone <=> NADP+ + cortisol in the endoplasmic reticulum. 11-beta-hydroxysteroid dehydrogenase type 1 (EC 1.1.1.146), encoded by (HSD11B1) or (HSD11B1). PMID 11673786, 15466942, 7859916.
- H+ + NADH + cortisone <=> NAD+ + cortisol in the endoplasmic reticulum. 11-beta-hydroxysteroid dehydrogenase type 2 (EC 1.1.1.146), encoded by HSD11B2. PMID 11673786, 15466942, 7859916.
- H+ + NADPH + cortisol => acetaldehyde + H2O + NADP+ + 11beta-Hydroxyandrost-4-ene-3,17-dione in the endoplasmic reticulum. RE2768, encoded by CYP17A1. PMID 10049998.
- H+ + NADPH + 2 O2 + cholesterol => 2 H2O + NADP+ + 4-methylpentanal + pregnenolone in the mitochondrion. Cytochrome P450 11A1, mitochondrial [Precursor] (EC 1.14.15.67), encoded by CYP11A1. PMID 16232916. reaction sequence mx steps, grouped into single reaction uses adrenal ferredoxin NJ
- 11-deoxycorticosterone + H+ + NADPH + O2 => H2O + NADP+ + corticosterone in the mitochondrion. Steroid 11-beta-hydroxylase (EC 1.14.15.4), encoded by CYP11B1. PMID 1741400. Characterization of cyp11b1 activity in transfected cos-7 cells using 11-deoxycorticosterone (DOC) as substrate and corticosterone formation quantifed by HPLC
- 11-deoxycortisol + H+ + NADPH + O2 => H2O + NADP+ + cortisol in the mitochondrion. Steroid 11-beta-hydroxylase (EC 1.14.15.4), encoded by CYP11B1. PMID 15755848, 1741400. both PMID's refer to enzymatic data being characterised in transfected (with human cyp11b1) cos-7 cells for the conversion of  11-deoxycortisol to cortisol
- H+ + 2 NADPH + O2 + cortisol => 2 H2O + 2 NADP+ + acetate + 11beta-Hydroxyandrost-4-ene-3,17-dione in the mitochondrion. RE2768, encoded by CYP17A1. PMID 10049998.
- 11-deoxycorticosterone + H+ + NADPH + 2 O2 => 2 H2O + NADP+ + aldosterone in the mitochondrion. Steroid 11-beta-hydroxylase (EC 1.14.15.4), encoded by CYP11B2. PMID 1741400. Characterization of cyp11b1 activity in transfected cos-7 cells using 11-deoxycorticosterone (DOC) as substrate and quantifying aldosterone production by HPLC
- H2O + 3beta-hydroxyandrost-5-en-17-one 3-sulfate(1-) => H+ + 3beta-hydroxyandrost-5-en-17-one + sulfate in the endoplasmic reticulum. Steryl-sulfatase (EC 3.1.6.2), encoded by STS. PMID 2668275, 6957717.
- NAD+ + 3beta-hydroxyandrost-5-en-17-one => H+ + NADH + androst-4-ene-3,17-dione in the endoplasmic reticulum. 3 beta-hydroxysteroid dehydrogenase/delta 5-->4-isomerase type I (EC 5.3.3.1), encoded by HSD3B2. PMID 12832414. kinetic studies done with recombinant human cDNA transfected into baculovirus
- H+ + NADH + androst-4-ene-3,17-dione => NAD+ + testosterone in the endoplasmic reticulum. 17-beta-hydroxysteroid dehydrogenase (EC 1.1.1.62), encoded by HSD17B2. PMID 8099587. microsomal NAD as cofactor HSD type 2 recheck/confirm comparmentalization - type 1: cytosol, types 2,3: microsomes NJ
- 2 O2 + NADPH + testosterone => 2 H2O + NADP+ + Estradiol c + Formate in the endoplasmic reticulum. aromatase (EC 1.14.14.1), encoded by (CYP19A1) or (CYP19A1). PMID 2208160. human aromatase cDNA transfected cell lines used and kinetic properties described with tritiated androstenedione as substrate
- O2 + H+ + NADPH + Estradiol c => H2O + NADP+ + 4,17 dihydroxy estradiol in the endoplasmic reticulum. cytochrome P450 1B1 (EC 1.14.14.1), encoded by CYP1B1. PMID 15579107, 8910454. _4 hydroxylation of 17 beta estradiol NJ
- Estradiol c + UDP-D-glucuronate => 17beta-estradiol 3-glucosiduronic acid + UDP in the endoplasmic reticulum. UDP-glucuronosyltransferase 1-10 precursor, microsomal (EC 2.4.1.17), encoded by (UGT1A10) or (UGT1A8). PMID 15117964, 9295054.
- O2 + H+ + NADPH + testosterone => H2O + NADP+ + w hydroxy testosterone in the endoplasmic reticulum. cytochrome p450 P450 3A43 (EC 1.14.14.1), encoded by (CYP3A43) or (CYP3A43) or (CYP3A43). PMID 15579107. omega hydroxylation of testosterone NJ
- O2 + H+ + NADPH + testosterone => 6 beta hydroxy testosterone + H2O + NADP+ in the endoplasmic reticulum. cytochrome p450 P450 3A7, encoded by CYP3A7. PMID 15579107, 2722762. _3 beta hydroxylation of testosterone NJ
- H+ + NADPH + testosterone => 17beta-hydroxy-5alpha-androstan-3-one + NADP+ in the endoplasmic reticulum. 3-oxo-5-alpha-steroid 4-dehydrogenase (EC 1.3.99.5), encoded by (SRD5A2) or (SRD5A1). PMID 2339109. there are actually two types, but the difference between them lies in optimal pH function - grouped as one reaction at his point to eliminate redundancy. NADP known to be cofactor NJ. human 5alpha-HSD activity determined in transfected COS cells using C-14 labelled testosterone as substrate
- 17beta-hydroxy-5alpha-androstan-3-one + UDP-D-glucuronate => 5alpha-Dihydrotestosterone glucuronide + UDP in the endoplasmic reticulum. UDP-glucuronosyltransferase 1-10 precursor, microsomal (EC 2.4.1.17), encoded by UGT2B28. PMID 11300766.
- testosterone + UDP-D-glucuronate => UDP + testosterone 3-glucosiduronic acid in the endoplasmic reticulum. UDP-glucuronosyltransferase 1-10 precursor, microsomal (EC 2.4.1.17), encoded by (UGT1A10) or (UGT2B28) or (UGT1A8). PMID 11300766, 15117964, 9295054.
- 2 O2 + NADPH + androst-4-ene-3,17-dione => 2 H2O + NADP+ + Estrone cytosol + Formate in the endoplasmic reticulum. aromatase (EC 1.14.14.1), encoded by (CYP19A1) or (CYP19A1). PMID 16322257. Kinetic parameters determined for wild type aromatase and allozymes with tritiated androstenedione as substrate
- H+ + NADPH + Estrone cytosol => NADP+ + Estradiol c in the endoplasmic reticulum. testicular 17-beta-hydroxysteroid dehydrogenase (EC 1.1.1.62), encoded by HSD17B7. PMID 12732193. Recombinant cDNA from human granulosa cells were purified and used in an enzyme assay, Km and Kcat values quantified
- H+ + NADH + Estrone cytosol => NAD+ + Estradiol c in the endoplasmic reticulum. 17-beta-hydroxysteroid dehydrogenase (EC 1.1.1.62), encoded by HSD17B2. PMID 8099587. microsomal NAD as cofactor HSD type 2 recheck/confirm comparmentalization - type 1: cytosol, types 2,3: microsomes NJ
- Estrone cytosol + UDP-D-glucuronate => estrone 3-glucosiduronic acid + UDP in the endoplasmic reticulum. UDP-glucuronosyltransferase 1-10 precursor, microsomal (EC 2.4.1.17), encoded by (UGT1A10) or (UGT1A8). PMID 15117964, 9295054.
- H+ + NADPH + androst-4-ene-3,17-dione => NADP+ + 5alpha-androstane-3,17-dione in the endoplasmic reticulum. 3-oxo-5-alpha-steroid 4-dehydrogenase (EC 1.3.99.5), encoded by (SRD5A1) or (SRD5A2). PMID 14643063. see PMID: 14643063 there are actually two types, but the difference between them lies in optimal pH function - grouped as one reaction at his point to eliminate redundancy. NADP known to be cofactor NJ
- H+ + NADH + 5alpha-androstane-3,17-dione <=> androsterone + NAD+ in the endoplasmic reticulum. 3 alpha-hydroxysteroid dehydrogenase (type 3) (EC 1.1.1.225), encoded by AKR1C4. PMID 14643063, 7650035. Microsomal rxn see PMID: 14643063 substrate specificity still not clear (nad vs nadp) NJ
- 1.5 O2 + androsterone + H+ + NADPH => 2 H2O + NADP+ + 16alpha-hydroxydehydroepiandrosterone in the endoplasmic reticulum. 17-beta-hydroxysteroid dehydrogenase (type 7) (EC 1.1.1.62), encoded by HSD17B7. PMID 14643063. see PMID: 14643063 inferred use of O2 for oxidation - biochemical details have not yet been experimentally elucidated NJ
- H+ + NADH + 16alpha-hydroxydehydroepiandrosterone => H2O + NAD+ + 5alpha-androstane-3,17-dione in the endoplasmic reticulum. 3 beta-hydroxysteroid dehydrogenase type 1, encoded by HSD3B2. PMID 11384872, 14643063. see PMID: 14643063 specific cofactors/etc have not yet been determined - largely inferred NJ
- H+ + NADPH + 5alpha-androstane-3,17-dione <=> androsterone + NADP+ in the endoplasmic reticulum. 3 alpha-hydroxysteroid dehydrogenase (type 3) (EC 1.1.1.225), encoded by AKR1C4. PMID 14643063, 7650035. Microsomal rxn see PMID: 14643063 substrate specificity still not clear (nad vs nadp) NJ
- androsterone + UDP-D-glucuronate => androsterone 3-glucosiduronic acid + UDP in the endoplasmic reticulum. UDP-glucuronosyltransferase 1-10 precursor, microsomal (EC 2.4.1.17), encoded by (UGT2B7) or (UGT1A10) or (UGT2B28) or (UGT1A8) or (UGT2B17). PMID 11300766, 14643063, 15117964, 9295054.
- H+ + NADPH + 16alpha-hydroxydehydroepiandrosterone => H2O + NADP+ + 5alpha-androstane-3,17-dione in the endoplasmic reticulum. 3 beta-hydroxysteroid dehydrogenase type 1, encoded by HSD3B2. PMID 11384872, 14643063. see PMID: 14643063 specific cofactors/etc have not yet been determined - largely inferred NJ
- H+ + NADPH + androst-4-ene-3,17-dione => NADP+ + testosterone in the endoplasmic reticulum. testicular 17-beta-hydroxysteroid dehydrogenase (EC 1.1.1.62), encoded by HSD17B3. PMID 12429500. Human kidney cell line used and Km/Vmax quantified
- H2O + 17alpha-hydroxypregnenolone sulfate <=> H+ + 17alpha-hydroxypregnenolone + sulfate in the endoplasmic reticulum. RE1099 (EC 3.1.6.2), encoded by STS. PMID 10049998, 1606923.
- NAD+ + 17alpha-hydroxypregnenolone => H+ + NADH + 17alpha-hydroxyprogesterone in the endoplasmic reticulum. 3 beta-hydroxysteroid dehydrogenase/delta 5-->4-isomerase type I (EC 5.3.3.1), encoded by HSD3B2. PMID 12205101. Human 3betaHSD type1 recombinantly expressed in baculovirus, kinetic parameters determined using 17alpha-hydroxypregnenolone as substrate and isomerase activity quantified with dehydroepiandrosterone as substrate
- 0.5 O2 + H+ + NADPH + 17alpha-hydroxyprogesterone => acetaldehyde + H2O + NADP+ + androst-4-ene-3,17-dione in the endoplasmic reticulum. Cytochrome P450 17A1 (EC 1.14.99.9), encoded by CYP17A1. PMID 12915666. ER noted in locuslink ref - RETURN AND CHECK AFTER DEEPER LIT SEARCH NJ. Kinetic parameters quantified using microsomal proteins from fetal testicular tissue with tritiated hydroxy-progesterone as substrate
- O2 + H+ + NADPH + 17alpha-hydroxyprogesterone => 11-deoxycortisol + H2O + NADP+ in the endoplasmic reticulum. Steroid 21-hydroxylase (EC 1.14.99.10), encoded by CYP21A2. PMID 16541276, 18381579, 18381580. aka CYP21B NJ. human cyp21a2 kinetic activity characterised in transfected cos-1 cells with tritiated hydroxy-progesterone and progesterone as substrates
- O2 + NADPH + 17alpha-hydroxyprogesterone => H2O + NADP+ + androst-4-ene-3,17-dione + acetate in the endoplasmic reticulum. RE1096, encoded by CYP17A1. PMID 10049998, 7578007.
- 0.5 O2 + H+ + NADPH + 17alpha-hydroxypregnenolone => acetaldehyde + H2O + NADP+ + 3beta-hydroxyandrost-5-en-17-one in the endoplasmic reticulum. Cytochrome P450 17A1 (EC 1.14.99.9), encoded by CYP17A1. PMID 12915666, 7893148. ER noted in locuslink ref - RETURN AND CHECK AFTER DEEPER LIT SEARCH NJ. PMID_12915666 quantifies kinetic parameters using microsomal proteins from fetal testicular tissue with tritiated hydroxy-pregnenolone as substrate
- O2 + NADPH + 17alpha-hydroxypregnenolone => H2O + NADP+ + 3beta-hydroxyandrost-5-en-17-one + acetate in the endoplasmic reticulum. RE1134, encoded by CYP17A1. PMID 10049998, 7578007.
- H2O + cholesterol sulfate <=> H+ + cholesterol + sulfate in the endoplasmic reticulum. RE1100 (EC 3.1.6.2), encoded by STS. PMID 10049998, 1606923.
- H2O + pregnenolone sulfate <=> H+ + pregnenolone + sulfate in the endoplasmic reticulum. RE1135 (EC 3.1.6.2), encoded by STS. PMID 10049998, 1606923.
- NAD+ + pregnenolone => H+ + NADH + progesterone in the endoplasmic reticulum. 3 beta-hydroxysteroid dehydrogenase/delta 5-->4-isomerase type I (EC 5.3.3.1), encoded by HSD3B2. PMID 16023337. progesterone prduction measured after the incubation of human granulosa cells with pregnenolone
- O2 + H+ + NADPH + progesterone => H2O + NADP+ + 17alpha-hydroxyprogesterone in the endoplasmic reticulum. Cytochrome P450 17A1 (EC 1.14.99.9), encoded by CYP17A1. PMID 7893148. ER inferred from lit ref  - RETURN AND CHECK AFTER DEEPER LIT SEARCH NJ. Kinetic studies conducted with recombinant e.coli transfected with human p450c17 with progesterone used as substrate and 17alpha-hydroxyprogesterone formation quantified
- O2 + H+ + NADPH + progesterone => 11-deoxycorticosterone + H2O + NADP+ in the endoplasmic reticulum. Steroid 21-hydroxylase (EC 1.14.99.10), encoded by CYP21A2. PMID 16541276, 18381579, 18381580. aka CYP21B NJ. human cyp21a2 kinetic activity characterised in transfected cos-1 cells with tritiated hydroxy-progesterone and progesterone as substrates
- O2 + H+ + NADPH + pregnenolone => H2O + NADP+ + 17alpha-hydroxypregnenolone in the endoplasmic reticulum. Cytochrome P450 17A1 (EC 1.14.99.9), encoded by CYP17A1. PMID 7893148. cytosolic by default - RETURN AND CHECK AFTER DEEPER LIT SEARCH NJ. Kinetic studies conducted with recombinant e.coli transfected with human p450c17 with pregnenolone as substrate
- H2O + estrone 3-sulfate(1-) => H+ + Estrone cytosol + sulfate in the endoplasmic reticulum. Steryl-sulfatase (EC 3.1.6.2), encoded by STS. PMID 2668275, 6957717.
- (2R,3S,4R,5R)-5-(6-amino-9H-purin-9-yl)-4-hydroxy-2-({[(sulfonatooxy)phosphinato]oxy}methyl)oxolan-3-yl phosphate + testosterone => H+ + adenosine 3',5'-bismonophosphate(4-) + testosterone sulfate in the cytosol. testosterone sulfotransferase (EC 2.8.2.2), encoded by (SULT2A1) or (SULT2A1) or (SULT1A3). PMID 1588921, 16399349.
- bilirubin(2-) + 2 H+ + UDP-D-glucuronate <=> mono(glucosyluronic acid)bilirubin(2-) + UDP in the endoplasmic reticulum. UDP-glucuronosyltransferase 1-10 precursor, microsomal (EC 2.4.1.17), encoded by UGT1A8. PMID 7945246. bil is taken up by cell - made reversible (actual measurements of deltaG/reversibility not described in literature currently) NJ. rate of estradiol (alpha and beta) glucuronidation by human bilirubin UGT quantified
- bilirubin(2-) + 2 UDP-D-glucuronate => bis(beta-glucosyluronate)bilirubin + 2 UDP in the endoplasmic reticulum. UDP-glucuronosyltransferase 1-10 precursor, microsomal (EC 2.4.1.17), encoded by (UGT1A10) or (UGT1A8) or (UGT1A6) or (UGT1A5) or (UGT1A9) or (UGT1A1) or (UGT1A3) or (UGT1A7) or (UGT1A4). PMID 15117964, 9295054.
- UDP-D-glucuronate + 3alpha-hydroxy-5beta-androstan-17-one => 3alpha-hydroxy-5beta-androstan-17-one 3-glucosiduronic acid + UDP in the endoplasmic reticulum. UDP-glucuronosyltransferase 1-10 precursor, microsomal (EC 2.4.1.17), encoded by (UGT1A10) or (UGT1A8). PMID 15117964, 9295054.
- Estriol c + UDP-D-glucuronate => 16-Glucuronide-estriol + UDP in the endoplasmic reticulum. UDP-glucuronosyltransferase 1-10 precursor, microsomal (EC 2.4.1.17), encoded by (UGT2B4) or (UGT1A10) or (UGT2B28) or (UGT1A8). PMID 11300766, 15117964, 8333863, 9295054.
- NADPH + O2 + 17alpha-hydroxyprogesterone => H2O + NADP+ + acetate + androst-4-ene-3,17-dione in the mitochondrion. RE1096, encoded by CYP17A1. PMID 10049998, 7578007.
- H2O + 17alpha-hydroxypregnenolone sulfate <=> H+ + sulfate + 17alpha-hydroxypregnenolone in the cytosol. RE1099 (EC 3.1.6.2), encoded by STS. PMID 10049998, 1606923.
- NAD+ + 17alpha-hydroxypregnenolone => H+ + NADH + 17alpha-hydroxyprogesterone in the cytosol. 3 beta-hydroxysteroid dehydrogenase/delta 5-->4-isomerase type I (EC 5.3.3.1), encoded by HSD3B1. PMID 12205101. Human 3betaHSD type1 recombinantly expressed in baculovirus, kinetic parameters determined using 17alpha-hydroxypregnenolone as substrate and isomerase activity quantified with dehydroepiandrosterone as substrate
- O2 + NADPH + 17alpha-hydroxyprogesterone => H2O + NADP+ + acetate + androst-4-ene-3,17-dione in the cytosol. RE1096, no gene assigned. PMID 10049998, 7578007.
- NADP+ + testosterone <=> H+ + NADPH + androst-4-ene-3,17-dione in the cytosol. RE2766 (EC 1.1.1.62), encoded by RDH8. PMID 10049998.
- O2 + H+ + NADPH + androst-4-ene-3,17-dione <=> H2O + NADP+ + 3-(3-hydroxy-phenyl)propionate hydroxy derivative glucuronide in the cytosol. hydroxylation of androst-4-ene-3,17-dione (EC 1.14.14.1), encoded by CYP2D6. PMID 21962087. smiley solution for gap filling
- O2 + NADPH + 17alpha-hydroxypregnenolone => H2O + NADP+ + acetate + 3beta-hydroxyandrost-5-en-17-one in the cytosol. RE1134, no gene assigned. PMID 10049998, 7578007.
- (2R,3S,4R,5R)-5-(6-amino-9H-purin-9-yl)-4-hydroxy-2-({[(sulfonatooxy)phosphinato]oxy}methyl)oxolan-3-yl phosphate + 3beta-hydroxyandrost-5-en-17-one => H+ + adenosine 3',5'-bismonophosphate(4-) + 3beta-hydroxyandrost-5-en-17-one 3-sulfate(1-) in the cytosol. Dehydroepiandrosterone sulfotransferase (EC 2.8.2.2), encoded by (SULT1E1) or (SULT2A1) or (SULT1A3). PMID 11535246, 1588921.
- H2O + 3beta-hydroxyandrost-5-en-17-one 3-sulfate(1-) => H+ + 3beta-hydroxyandrost-5-en-17-one + sulfate in the cytosol. Steryl-sulfatase (EC 3.1.6.2), encoded by STS. PMID 2668275, 6957717.
- H2O + cholesterol sulfate <=> H+ + cholesterol + sulfate in the cytosol. RE1100 (EC 3.1.6.2), encoded by STS. PMID 10049998, 1606923.
- (2R,3S,4R,5R)-5-(6-amino-9H-purin-9-yl)-4-hydroxy-2-({[(sulfonatooxy)phosphinato]oxy}methyl)oxolan-3-yl phosphate + cholesterol => H+ + adenosine 3',5'-bismonophosphate(4-) + cholesterol sulfate in the cytosol. steroid sulfotransferase (EC 2.8.2.2), encoded by (SULT2B1) or (SULT1A3). PMID 12145317, 9799594.
- H2O + pregnenolone sulfate <=> H+ + sulfate + pregnenolone in the cytosol. RE1135 (EC 3.1.6.2), encoded by STS. PMID 10049998, 1606923.
- NAD+ + pregnenolone => H+ + NADH + progesterone in the cytosol. 3 beta-hydroxysteroid dehydrogenase/delta 5-->4-isomerase type I (EC 5.3.3.1), encoded by HSD3B1. PMID 16023337. progesterone prduction measured after the incubation of human granulosa cells with pregnenolone
- H+ + NADPH + progesterone => NADP+ + (20S)-20-hydroxypregn-4-en-3-one in the cytosol. aldo-keto reductase family 1, member C1 (chlordecone reductase; 3-alpha hydroxysteroid dehydrogenase, type I; dihydrodiol dehydrogenase 4) (EC 1.3.1.20), encoded by AKR1C1. PMID 8486699.
- (2R,3S,4R,5R)-5-(6-amino-9H-purin-9-yl)-4-hydroxy-2-({[(sulfonatooxy)phosphinato]oxy}methyl)oxolan-3-yl phosphate + pregnenolone => H+ + adenosine 3',5'-bismonophosphate(4-) + pregnenolone sulfate in the cytosol. steroid sulfotransferase (EC 2.8.2.2), encoded by (SULT2A1) or (SULT2B1) or (SULT1A3). PMID 12145317, 9799594.
- H2O + 17alpha-hydroxypregnenolone sulfate <=> H+ + sulfate + 17alpha-hydroxypregnenolone in the Golgi apparatus. RE1099 (EC 3.1.6.2), encoded by STS. PMID 10049998, 1606923.
- H2O + cholesterol sulfate <=> H+ + cholesterol + sulfate in the Golgi apparatus. RE1100 (EC 3.1.6.2), encoded by STS. PMID 10049998, 1606923. IT - fixed proton
- H2O + pregnenolone sulfate <=> H+ + sulfate + pregnenolone in the Golgi apparatus. RE1135 (EC 3.1.6.2), encoded by STS. PMID 10049998, 1606923. IT - fixed proton
- H2O + 17alpha-hydroxypregnenolone sulfate <=> H+ + sulfate + 17alpha-hydroxypregnenolone in the lysosome. RE1099 (EC 3.1.6.2), encoded by STS. PMID 10049998, 1606923.
- H2O + cholesterol sulfate <=> H+ + sulfate + cholesterol in the lysosome. RE1100 (EC 3.1.6.2), encoded by STS. PMID 10049998, 1606923. IT - fixed proton
- H2O + pregnenolone sulfate <=> H+ + sulfate + pregnenolone in the lysosome. RE1135 (EC 3.1.6.2), encoded by STS. PMID 10049998, 1606923. IT - fixed proton
- NADPH + O2 + 17alpha-hydroxypregnenolone => H2O + NADP+ + acetate + 3beta-hydroxyandrost-5-en-17-one in the mitochondrion. RE1134, encoded by CYP17A1. PMID 10049998, 7578007.
- O2 + H+ + 2 NADPH + cortisol => 2 H2O + 2 NADP+ + acetate + 11beta-Hydroxyandrost-4-ene-3,17-dione in the cytosol. RE2768, no gene assigned. PMID 10049998.
- (2R,3S,4R,5R)-5-(6-amino-9H-purin-9-yl)-4-hydroxy-2-({[(sulfonatooxy)phosphinato]oxy}methyl)oxolan-3-yl phosphate + Estrone cytosol => H+ + adenosine 3',5'-bismonophosphate(4-) + estrone 3-sulfate(1-) in the cytosol. Estrogen sulfotransferase (EC 2.8.2.4), encoded by (SULT1E1) or (SULT1A1) or (SULT1A1) or (SULT1A1) or (SULT1A1) or (SULT1A1) or (SULT1A3). PMID 11535246, 8185618.
- H2O + estrone 3-sulfate(1-) => H+ + Estrone cytosol + sulfate in the cytosol. Steryl-sulfatase (EC 3.1.6.2), encoded by STS. PMID 2668275, 6957717.
- H+ + NADPH + Estrone cytosol <=> NADP+ + Estradiol c in the cytosol. testicular 17-beta-hydroxysteroid dehydrogenase (EC 1.1.1.62), encoded by (HSD17B1) or (HSD17B8). PMID 12943747. direct enzymatic rates quantified in human brain tissue

Subsystem: Steroid metabolism